YL31 (AGStecher/OMM12-Resource): NAD/NADP-NADH/NADPH cytosolic interconversion (yeast)
Organism: Flavonifractor plautii
14 reactions and 2 genes.

1. ATP:NAD+ 2'-phosphotransferase, EC 2.7.1.23
   ATP + NAD => H+ + ADP + NADP  (cytosol)
   Genes: QQR05826_1
   KEGG R00104; MetaNetX MNXR101882

2. ATP:NADH 2'-phosphotransferase, EC 2.7.1.86, 2.7.1.96
   ATP + NADH => H+ + ADP + NADPH  (cytosol)
   Genes: QQR05826_1
   KEGG R00105; MetaNetX MNXR106390

3. Isocitrate:NADP+ oxidoreductase (decarboxylating), EC 1.1.1.42
   NADP + Isocitrate => CO2 + 2-Oxoglutarate + NADPH  (cytosol)
   Genes: QQR07175_1
   KEGG R00267; MetaNetX MNXR100781

4. Isocitrate:NADP+ oxidoreductase (decarboxylating), EC 1.1.1.42
   NADP + Isocitrate <=> H+ + NADPH + Oxalosuccinate  (cytosol)
   Genes: QQR07175_1
   KEGG R01899; MetaNetX MNXR105340

5. oxalosuccinate carboxy-lyase (2-oxoglutarate-forming), EC 1.1.1.42
   H+ + Oxalosuccinate => CO2 + 2-Oxoglutarate  (cytosol)
   Genes: QQR07175_1
   KEGG R00268; MetaNetX MNXR105305

6. Isocitrate:NADP+ oxidoreductase, EC 1.1.1.42
   NADP + D-threo-Isocitric acid <=> H+ + NADPH + Oxalosuccinate  (cytosol)
   Genes: QQR07175_1

7. Isocitrate:NADP+ oxidoreductase, EC 1.1.1.42
   NADP + D-erythro-Isocitric acid <=> H+ + NADPH + Oxalosuccinate  (cytosol)
   Genes: QQR07175_1

8. NAD kinase (GTP), EC 2.7.1.23
   NAD + GTP => H+ + NADP + GDP  (cytosol)
   Genes: QQR05826_1

9. NAD kinase (dATP), EC 2.7.1.23
   NAD + dATP => H+ + NADP + dADP  (cytosol)
   Genes: QQR05826_1

10. NAD kinase (dGTP), EC 2.7.1.23
   NAD + dGTP => H+ + NADP + dGDP  (cytosol)
   Genes: QQR05826_1

11. NAD kinase (dCTP), EC 2.7.1.23
   NAD + dCTP => H+ + NADP + dCDP  (cytosol)
   Genes: QQR05826_1

12. NAD kinase (dTTP), EC 2.7.1.23
   NAD + TTP => H+ + NADP + dTDP  (cytosol)
   Genes: QQR05826_1

13. Isocitrate:NADP+ oxidoreductase (decarboxylating), EC 1.1.1.42
   NADP + D-threo-Isocitric acid => CO2 + 2-Oxoglutarate + NADPH  (cytosol)
   Genes: QQR07175_1

14. Isocitrate:NADP+ oxidoreductase (decarboxylating), EC 1.1.1.42
   NADP + D-erythro-Isocitric acid => CO2 + 2-Oxoglutarate + NADPH  (cytosol)
   Genes: QQR07175_1